# Biosynthesis of ansamycins - Streptomyces sp. PBH53
KEGG pathway stpb01051
Organism: Streptomyces sp. PBH53 (Prokaryotes > Bacteria > Actinomycetota > Streptomyces)
Projected from a reference pathway through KEGG orthologs, so not all of it need apply to this organism.
Class: Metabolism > Metabolism of terpenoids and polyketides

Reactions
UDP-glucose => UDP-3-ketoglucose. UDP-glucose + NAD+ <=> UDP-3-ketoglucose + NADH + H+ (R06594, EC 1.1.1.-). Catalysed by oxidoreductase: QR97_38420.
UDP-3-ketoglucose => UDP-kanosamine. UDP-3-ketoglucose + L-Glutamate <=> UDP-kanosamine + 2-Oxoglutarate (R06586, EC 2.6.1.-). Catalysed by 3-amino-5-hydroxybenzoate synthase: QR97_38425.
UDP-kanosamine <=> Kanosamine (R06587). Catalysed by AHBA synthesis associated protein: QR97_26125, QR97_38415.
Kanosamine => Kanosamine 6-phosphate. ATP + Kanosamine <=> ADP + Kanosamine 6-phosphate (R06588, EC 2.7.1.179). Catalysed by kanosamine 6-kinase: QR97_26130, QR97_38410.
Aminofructose 6-phosphate => Iminoerythrose 4-phosphate. Aminofructose 6-phosphate + D-Ribose 5-phosphate <=> Iminoerythrose 4-phosphate + Sedoheptulose 7-phosphate (R06590, EC 2.2.1.1). Catalysed by transketolase: QR97_13645, QR97_26840, QR97_30935, QR97_34745.
Iminoerythrose 4-phosphate => AminoDAHP. Iminoerythrose 4-phosphate + Phosphoenolpyruvate + H2O <=> AminoDAHP + Orthophosphate (R06591). Catalysed by 3,4-Dideoxy-4-amino-D-arabino-heptulosonate 7-phosphate synthase: QR97_34390.
AminoDAHP => AminoDHQ. AminoDAHP <=> AminoDHQ + Orthophosphate (R06592). Catalysed by 5-deoxy-5-amino-3-dehydroquinate synthase: QR97_34395.
AminoDHQ => 5-Amino-5-deoxy-3-dehydroshikimate. AminoDHQ <=> 5-Amino-5-deoxy-3-dehydroshikimate + H2O (R06593). Catalysed by 5-deoxy-5-amino-3-dehydroquinate dehydratase: QR97_31250.
5-Amino-5-deoxy-3-dehydroshikimate => 3-Amino-5-hydroxybenzoate. 5-Amino-5-deoxy-3-dehydroshikimate <=> 3-Amino-5-hydroxybenzoate + H2O (R06595, EC 4.2.1.144). Catalysed by 3-amino-5-hydroxybenzoate synthase: QR97_38425.

Other genes on the map
QR97_14580: AMP-dependent synthetase [K15670; EC 6.2.1.74]
QR97_14585: beta-ketoacyl synthase [K15671]
QR97_26065: hypothetical protein [K15671]
QR97_34415: hypothetical protein [K15671]
QR97_34410: polyketide synthase [K15673]
QR97_26140: 3-(3-hydroxyphenyl)propionate hydroxylase [K16022]
QR97_26060: hypothetical protein [K15466]
QR97_34405: 3-amino-5-hydroxybenzoic acid synthase [K15466]

Compounds on the reference map, across all species
UDP-glucose; Rifamycin B; Rifamycin; Ansamitocin P-3; AminoDAHP; 3-Amino-5-hydroxybenzoate; 5-Amino-5-deoxy-3-dehydroshikimate; AminoDHQ; Proansamycin X; Proansamitocin; UDP-3-ketoglucose; UDP-kanosamine; Kanosamine; Kanosamine 6-phosphate; Aminofructose 6-phosphate; Iminoerythrose 4-phosphate; Protorifamycin I; Rifamycin W; Rifamycin S; 34a-Deoxy-rifamycin W; Rifamycin W-hemiacetal; Rifamycin Z; Demethyl-desacetyl-rifamycin S; 27-O-Demethyl-25-O-desacetylrifamycin SV; 27-O-Demethylrifamycin SV; 19-Chloroproansamitocin; 20-O-Methyl-19-chloroproansamitocin; N-Demethyl-desepoxymaytansinol; N-Demethyl-desepoxyansamitocin P-3; N-Demethylansamitocin P-3; Ansamitocinoside P-3; 4''-O-Carbamoyl ansamitocinoside P-3

Drugs
Rifamycin (USAN/INN)

Related pathways
Amino sugar and nucleotide sugar metabolism
